A KEGG organism pathway
Organism: Terrirhizobium terrae (Prokaryotes > Bacteria > Alphaproteobacteria > Terrirhizobium) (part 3 of 6)
Genes are placed on KEGG's reference pathway by orthology. The organism may not use every step.

[Reaction sequence 33]
1. L-Glutamine <=> Carbamoyl phosphate. 2 ATP + L-Glutamine + HCO3- + H2O <=> 2 ADP + Orthophosphate + L-Glutamate + Carbamoyl phosphate (R00575, EC 6.3.5.5). Catalysed by carbamoyl-phosphate synthase large subunit: carB (N7E02_28095); carbamoyl-phosphate synthase small subunit: carA (N7E02_28045).
2. Carbamoyl phosphate <=> N-Carbamoyl-L-aspartate. Carbamoyl phosphate + L-Aspartate <=> Orthophosphate + N-Carbamoyl-L-aspartate (R01397, EC 2.1.3.2). Catalysed by aspartate carbamoyltransferase catalytic subunit: N7E02_23605.
3. N-Carbamoyl-L-aspartate <=> (S)-Dihydroorotate. (S)-Dihydroorotate + H2O <=> N-Carbamoyl-L-aspartate (R01993, EC 3.5.2.3). Catalysed by dihydroorotase: N7E02_01170, pyrC (N7E02_18100), N7E02_23600.
4. (S)-Dihydroorotate <=> Orotate. (S)-Dihydroorotate + Quinone <=> Orotate + Hydroquinone (R01868, EC 1.3.5.2). Catalysed by dihydroorotate dehydrogenase: N7E02_18460.
5. Orotate + 5-Phospho-alpha-D-ribose 1-diphosphate <=> Orotidine 5'-phosphate. Orotidine 5'-phosphate + Diphosphate <=> Orotate + 5-Phospho-alpha-D-ribose 1-diphosphate (R01870, EC 2.4.2.10). Catalysed by orotate phosphoribosyltransferase: N7E02_18110.
6. Orotidine 5'-phosphate <=> UMP. Orotidine 5'-phosphate <=> UMP + CO2 (R00965, EC 4.1.1.23). Catalysed by orotidine-5'-phosphate decarboxylase: pyrF (N7E02_17465).

[Reaction sequence 34 (genes listed for only part of it)]
1. L-Glutamate <=> N-Acetyl-L-glutamate. Acetyl-CoA + L-Glutamate <=> CoA + N-Acetyl-L-glutamate (R00259, EC 2.3.1.1). Catalysed by glutamate N-acetyltransferase / amino-acid N-acetyltransferase: argJ (N7E02_12345).
2. N-Acetyl-L-glutamate <=> N-Acetyl-L-glutamate 5-phosphate. ATP + N-Acetyl-L-glutamate <=> ADP + N-Acetyl-L-glutamate 5-phosphate (R02649, EC 2.7.2.8). Catalysed by acetylglutamate kinase: argB (N7E02_18035).
3. N-Acetyl-L-glutamate 5-phosphate <=> N-Acetyl-L-glutamate 5-semialdehyde. Reaction R03443. No gene is listed for this step.
4. N-Acetyl-L-glutamate 5-semialdehyde <=> N-Acetylornithine. N-Acetylornithine + 2-Oxoglutarate <=> N-Acetyl-L-glutamate 5-semialdehyde + L-Glutamate (R02283, EC 2.6.1.11). Catalysed by acetylornithine/N-succinyldiaminopimelate aminotransferase: N7E02_18245.
5. N-Acetylornithine + Carbamoyl phosphate <=> N-Acetyl-L-citrulline. Reaction R07245. No gene is listed for this step.
6. N-Acetyl-L-citrulline <=> L-Citrulline. N-Acetyl-L-citrulline + H2O <=> Acetate + L-Citrulline (R09107, EC 3.5.1.16). Catalysed by acetylornithine deacetylase: N7E02_01330, argE (N7E02_04525).
7. L-Citrulline + L-Aspartate <=> N-(L-Arginino)succinate. Reaction R01954 (N7E02_13175), as in step 2 of reaction sequence 14.
8. N-(L-Arginino)succinate <=> L-Arginine + Fumarate. Reaction R01086 (argH), as in step 3 of reaction sequence 14.

[Reaction sequence 35 (genes listed for only part of it)]
1. Phosphoenolpyruvate + D-Erythrose 4-phosphate <=> 2-Dehydro-3-deoxy-D-arabino-heptonate 7-phosphate. Phosphoenolpyruvate + D-Erythrose 4-phosphate + H2O <=> 2-Dehydro-3-deoxy-D-arabino-heptonate 7-phosphate + Orthophosphate (R01826, EC 2.5.1.54). Catalysed by 3-deoxy-7-phosphoheptulonate synthase: N7E02_26525.
2. 2-Dehydro-3-deoxy-D-arabino-heptonate 7-phosphate <=> 3-Dehydroquinate. 2-Dehydro-3-deoxy-D-arabino-heptonate 7-phosphate <=> 3-Dehydroquinate + Orthophosphate (R03083, EC 4.2.3.4). Catalysed by 3-dehydroquinate synthase: aroB (N7E02_12700).
3. 3-Dehydroquinate <=> 3-Dehydroshikimate. 3-Dehydroquinate <=> 3-Dehydroshikimate + H2O (R03084, EC 4.2.1.10). Catalysed by 3-dehydroquinate dehydratase II: aroQ (N7E02_23745).
4. 3-Dehydroshikimate <=> Shikimate. Reaction R02413. No gene is listed for this step.
5. Shikimate <=> Shikimate 3-phosphate. ATP + Shikimate <=> ADP + Shikimate 3-phosphate (R02412, EC 2.7.1.71). Catalysed by shikimate kinase: N7E02_12705.
6. Shikimate 3-phosphate <=> 5-O-(1-Carboxyvinyl)-3-phosphoshikimate. Reaction R03460. No gene is listed for this step.
7. 5-O-(1-Carboxyvinyl)-3-phosphoshikimate <=> Chorismate. 5-O-(1-Carboxyvinyl)-3-phosphoshikimate <=> Chorismate + Orthophosphate (R01714, EC 4.2.3.5). Catalysed by chorismate synthase: aroC (N7E02_20250).

[Reaction sequence 36 (genes listed for only part of it)]
1. L-Glutamate <=> N-Acetyl-L-glutamate. Reaction R00259 (argJ), as in step 1 of reaction sequence 34.
2. N-Acetyl-L-glutamate <=> N-Acetyl-L-glutamate 5-phosphate. Reaction R02649 (argB), as in step 2 of reaction sequence 34.
3. N-Acetyl-L-glutamate 5-phosphate <=> N-Acetyl-L-glutamate 5-semialdehyde. Reaction R03443. No gene is listed for this step.
4. N-Acetyl-L-glutamate 5-semialdehyde <=> N-Acetylornithine. Reaction R02283 (N7E02_18245), as in step 4 of reaction sequence 34.
5. N-Acetylornithine <=> L-Ornithine. N-Acetylornithine + H2O <=> Acetate + L-Ornithine (R00669, EC 3.5.1.16). Catalysed by acetylornithine deacetylase: N7E02_01330, argE. Alternatively: N-Acetylornithine + L-Glutamate <=> L-Ornithine + N-Acetyl-L-glutamate (R02282, EC 2.3.1.35). Catalysed by glutamate N-acetyltransferase / amino-acid N-acetyltransferase: argJ.

[Reaction sequence 37 (genes listed for only part of it)]
1. Chorismate <=> 4-Hydroxybenzoate. Reaction R01302. No gene is listed for this step.
2. 4-Hydroxybenzoate + all-trans-Polyprenyl diphosphate <=> 4-Hydroxy-3-polyprenylbenzoate. all-trans-Polyprenyl diphosphate + 4-Hydroxybenzoate <=> 4-Hydroxy-3-polyprenylbenzoate + Diphosphate (R05000, EC 2.5.1.39). Catalysed by 4-hydroxybenzoate polyprenyltransferase: ubiA (N7E02_20060).
3. 4-Hydroxy-3-polyprenylbenzoate <=> 2-Polyprenylphenol. Reaction R04985. No gene is listed for this step.
4. 2-Polyprenylphenol <=> 2-Polyprenyl-6-hydroxyphenol. Reaction R08768. No gene is listed for this step.
5. 2-Polyprenyl-6-hydroxyphenol <=> 2-Polyprenyl-6-methoxyphenol. 2-Polyprenyl-6-hydroxyphenol + S-Adenosyl-L-methionine <=> 2-Polyprenyl-6-methoxyphenol + S-Adenosyl-L-homocysteine (R08769, EC 2.1.1.222). Catalysed by 2-polyprenyl-6-hydroxyphenyl methylase / 3-demethylubiquinone-9 3-methyltransferase: ubiG (N7E02_12285).
6. 2-Polyprenyl-6-methoxyphenol <=> 2-Methoxy-6-all-trans-polyprenyl-1,4-benzoquinol. 2-Polyprenyl-6-methoxyphenol + Oxygen <=> 2-Methoxy-6-all-trans-polyprenyl-1,4-benzoquinol + H2O (R12658, EC 1.14.13.-). Catalysed by 2-octaprenyl-6-methoxyphenol hydroxylase: N7E02_13470, N7E02_25100.
7. 2-Methoxy-6-all-trans-polyprenyl-1,4-benzoquinol <=> 5-Methoxy-2-methyl-3-(all-trans-polyprenyl)benzene-1,4-diol. S-Adenosyl-L-methionine + 2-Methoxy-6-all-trans-polyprenyl-1,4-benzoquinol <=> S-Adenosyl-L-homocysteine + 5-Methoxy-2-methyl-3-(all-trans-polyprenyl)benzene-1,4-diol (R09737, EC 2.1.1.201). Catalysed by demethylmenaquinone methyltransferase / 2-methoxy-6-polyprenyl-1,4-benzoquinol methylase: ubiE (N7E02_17645).
8. 5-Methoxy-2-methyl-3-(all-trans-polyprenyl)benzene-1,4-diol <=> 3-Demethylubiquinol. Reaction R12067. No gene is listed for this step.
9. 3-Demethylubiquinol <=> Ubiquinol. S-Adenosyl-L-methionine + 3-Demethylubiquinol <=> S-Adenosyl-L-homocysteine + Ubiquinol (R12657, EC 2.1.1.64). Catalysed by 2-polyprenyl-6-hydroxyphenyl methylase / 3-demethylubiquinone-9 3-methyltransferase: ubiG.

[Reaction sequence 38 (genes listed for only part of it)]
1. Cob(II)yrinate a,c diamide <=> Adenosyl cobyrinate a,c diamide. 2 ATP + 2 Cob(II)yrinate a,c diamide + [Reduced NADPH---hemoprotein reductase] <=> 2 Triphosphate + 2 Adenosyl cobyrinate a,c diamide + [Oxidized NADPH---hemoprotein reductase] (R12184, EC 2.5.1.17). Catalysed by cob(I)alamin adenosyltransferase: N7E02_12505; cob(I)alamin adenosyltransferase: cobO (N7E02_14535).
2. Adenosyl cobyrinate a,c diamide <=> Adenosyl cobyrinate hexaamide. Adenosyl cobyrinate a,c diamide + 4 L-Glutamine + 4 ATP + 4 H2O <=> Adenosyl cobyrinate hexaamide + 4 L-Glutamate + 4 Orthophosphate + 4 ADP (R05225, EC 6.3.5.10). Catalysed by adenosylcobyric acid synthase: N7E02_14530.
3. Adenosyl cobyrinate hexaamide <=> Adenosyl cobinamide. ATP + Adenosyl cobyrinate hexaamide + (R)-1-Aminopropan-2-ol <=> ADP + Orthophosphate + Adenosyl cobinamide (R07302, EC 6.3.1.10). Catalysed by adenosylcobinamide-phosphate synthase: cbiB (N7E02_14525).
4. Adenosyl cobinamide <=> Adenosyl cobinamide phosphate. Reaction R05221 or R06558. No gene is listed for this step.
- Alternative to steps 3-4: Adenosyl cobyrinate hexaamide <=> Adenosyl cobinamide phosphate. Adenosyl cobyrinate hexaamide + D-1-Aminopropan-2-ol O-phosphate + ATP <=> Adenosyl cobinamide phosphate + ADP + Orthophosphate (R06529, EC 6.3.1.10). Catalysed by adenosylcobinamide-phosphate synthase: cbiB.
5. Adenosyl cobinamide phosphate <=> Adenosine-GDP-cobinamide. Reaction R05222. No gene is listed for this step.
6. New starting compound: Dimethylbenzimidazole <=> N1-(5-Phospho-alpha-D-ribosyl)-5,6-dimethylbenzimidazole. Nicotinate D-ribonucleotide + Dimethylbenzimidazole <=> Nicotinate + N1-(5-Phospho-alpha-D-ribosyl)-5,6-dimethylbenzimidazole + H+ (R04148, EC 2.4.2.21). Catalysed by nicotinate-nucleotide--dimethylbenzimidazole phosphoribosyltransferase: cobT (N7E02_26760).
7. N1-(5-Phospho-alpha-D-ribosyl)-5,6-dimethylbenzimidazole <=> alpha-Ribazole. Reaction R04594. No gene is listed for this step.
8. Adenosine-GDP-cobinamide + alpha-Ribazole <=> Cobamide coenzyme. Reaction R05223. No gene is listed for this step.

[Reaction sequence 39 (genes listed for only part of it)]
1. Betaine <=> N,N-Dimethylglycine. Reaction R13016. No gene is listed for this step.
2. N,N-Dimethylglycine <=> Sarcosine. N,N-Dimethylglycine + Tetrahydrofolate + Electron-transferring flavoprotein <=> Sarcosine + 5,10-Methylenetetrahydrofolate + Reduced electron-transferring flavoprotein (R01565, EC 1.5.8.4). Catalysed by dimethylglycine dehydrogenase: N7E02_08555.
3. Sarcosine <=> Glycine. Sarcosine + H2O + Oxygen <=> Glycine + Formaldehyde + Hydrogen peroxide (R00610, EC 1.5.3.1). Catalysed by sarcosine oxidase, subunit alpha: N7E02_09780; sarcosine oxidase, subunit beta: N7E02_09790; sarcosine oxidase, subunit delta: N7E02_09785; sarcosine oxidase, subunit gamma: N7E02_09775. Alternatively: Sarcosine + Tetrahydrofolate + Oxygen <=> Glycine + 5,10-Methylenetetrahydrofolate + Hydrogen peroxide (R12967, EC 1.5.3.24). Catalysed by sarcosine oxidase, subunit alpha: N7E02_09780; sarcosine oxidase, subunit beta: N7E02_09790; sarcosine oxidase, subunit delta: N7E02_09785; sarcosine oxidase, subunit gamma: N7E02_09775.
4. Glycine <=> L-Serine. Reaction R00945 (N7E02_22885), as in step 1 of reaction sequence 8.
5. L-Serine <=> Pyruvate. L-Serine <=> Pyruvate + Ammonia (R00220, EC 4.3.1.17, 4.3.1.19). Catalysed by L-serine dehydratase: N7E02_25590; threonine dehydratase: N7E02_13685, N7E02_17550, ilvA (N7E02_24300).

[Reaction sequence 40 (genes listed for only part of it)]
1. D-Fructose 6-phosphate <=> D-Glucosamine 6-phosphate. Reaction R00768. No gene is listed for this step.
2. D-Glucosamine 6-phosphate <=> alpha-D-Glucosamine 1-phosphate. alpha-D-Glucosamine 1-phosphate <=> D-Glucosamine 6-phosphate (R02060, EC 5.4.2.10). Catalysed by phosphoglucosamine mutase: glmM (N7E02_08970).
3. alpha-D-Glucosamine 1-phosphate <=> N-Acetyl-alpha-D-glucosamine 1-phosphate. Acetyl-CoA + alpha-D-Glucosamine 1-phosphate <=> CoA + N-Acetyl-alpha-D-glucosamine 1-phosphate (R05332, EC 2.3.1.157). Catalysed by bifunctional UDP-N-acetylglucosamine pyrophosphorylase / glucosamine-1-phosphate N-acetyltransferase: glmU (N7E02_25130).
4. N-Acetyl-alpha-D-glucosamine 1-phosphate <=> UDP-N-acetyl-alpha-D-glucosamine. UTP + N-Acetyl-alpha-D-glucosamine 1-phosphate <=> Diphosphate + UDP-N-acetyl-alpha-D-glucosamine (R00416, EC 2.7.7.23). Catalysed by bifunctional UDP-N-acetylglucosamine pyrophosphorylase / glucosamine-1-phosphate N-acetyltransferase: glmU.
5. UDP-N-acetyl-alpha-D-glucosamine <=> UDP-N-acetyl-3-(1-carboxyvinyl)-D-glucosamine. Reaction R00660. No gene is listed for this step.
6. UDP-N-acetyl-3-(1-carboxyvinyl)-D-glucosamine <=> UDP-N-acetylmuramate. UDP-N-acetylmuramate + NAD+ <=> UDP-N-acetyl-3-(1-carboxyvinyl)-D-glucosamine + NADH + H+ (R03191, EC 1.3.1.98). Catalysed by UDP-N-acetylmuramate dehydrogenase: murB (N7E02_27585). Alternatively: UDP-N-acetylmuramate + NADP+ <=> UDP-N-acetyl-3-(1-carboxyvinyl)-D-glucosamine + NADPH + H+ (R03192, EC 1.3.1.98). Catalysed by UDP-N-acetylmuramate dehydrogenase: murB.

[Reaction sequence 41 (genes listed for only part of it)]
1. D-Glucuronate <=> D-Fructuronate. Reaction R01482. No gene is listed for this step.
2. D-Fructuronate <=> D-Mannonate. D-Mannonate + NAD+ <=> D-Fructuronate + NADH + H+ (R02454, EC 1.1.1.57). Catalysed by fructuronate reductase: N7E02_03345.
3. D-Mannonate <=> 2-Dehydro-3-deoxy-D-gluconate. D-Mannonate <=> 2-Dehydro-3-deoxy-D-gluconate + H2O (R05606, EC 4.2.1.8). Catalysed by mannonate dehydratase: uxuA (N7E02_03350).
4. 2-Dehydro-3-deoxy-D-gluconate <=> 2-Dehydro-3-deoxy-6-phospho-D-gluconate. ATP + 2-Dehydro-3-deoxy-D-gluconate <=> ADP + 2-Dehydro-3-deoxy-6-phospho-D-gluconate (R01541, EC 2.7.1.45). Catalysed by 2-dehydro-3-deoxygluconokinase: N7E02_28805.
5. 2-Dehydro-3-deoxy-6-phospho-D-gluconate <=> Pyruvate + D-Glyceraldehyde 3-phosphate. 2-Dehydro-3-deoxy-6-phospho-D-gluconate <=> D-Glyceraldehyde 3-phosphate + Pyruvate (R05605, EC 4.1.2.14). Catalysed by 2-dehydro-3-deoxyphosphogluconate aldolase / (4S)-4-hydroxy-2-oxoglutarate aldolase: eda (N7E02_04685), N7E02_10040.

[Reaction sequence 42 (genes listed for only part of it)]
1. D-Erythrose 4-phosphate <=> 4-Phospho-D-erythronate. Reaction R01825. No gene is listed for this step.
2. 4-Phospho-D-erythronate <=> 2-Oxo-3-hydroxy-4-phosphobutanoate. Reaction R04210. No gene is listed for this step.
3. 2-Oxo-3-hydroxy-4-phosphobutanoate <=> O-Phospho-4-hydroxy-L-threonine. O-Phospho-4-hydroxy-L-threonine + 2-Oxoglutarate <=> 2-Oxo-3-hydroxy-4-phosphobutanoate + L-Glutamate (R05085, EC 2.6.1.52). Catalysed by phosphoserine aminotransferase: N7E02_08940.
4. O-Phospho-4-hydroxy-L-threonine <=> 2-Amino-3-oxo-4-phosphonooxybutyrate. O-Phospho-4-hydroxy-L-threonine + NAD+ <=> 2-Amino-3-oxo-4-phosphonooxybutyrate + NADH + H+ (R05681, EC 1.1.1.262). Catalysed by 4-hydroxythreonine-4-phosphate dehydrogenase: pdxA (N7E02_22555).
5. 2-Amino-3-oxo-4-phosphonooxybutyrate <=> 3-Amino-2-oxopropyl phosphate. 2-Amino-3-oxo-4-phosphonooxybutyrate <=> 3-Amino-2-oxopropyl phosphate + CO2 (R07406, EC 1.1.1.262). Catalysed by 4-hydroxythreonine-4-phosphate dehydrogenase: pdxA.
6. 3-Amino-2-oxopropyl phosphate <=> Pyridoxine phosphate. 3-Amino-2-oxopropyl phosphate + 1-Deoxy-D-xylulose 5-phosphate <=> Pyridoxine phosphate + Orthophosphate + 2 H2O (R05838, EC 2.6.99.2). Catalysed by pyridoxine 5-phosphate synthase: N7E02_24850.
7. Pyridoxine phosphate <=> Pyridoxal phosphate. Reaction R00278. No gene is listed for this step.

[Reaction sequence 43 (genes listed for only part of it)]
1. D-Galactonate <=> 2-Dehydro-3-deoxy-D-galactonate. D-Galactonate <=> 2-Dehydro-3-deoxy-D-galactonate + H2O (R03033, EC 4.2.1.6). Catalysed by galactonate dehydratase: N7E02_01260.
2. 2-Dehydro-3-deoxy-D-galactonate <=> 2-Dehydro-3-deoxy-6-phospho-D-galactonate. Reaction R03387. No gene is listed for this step.
3. 2-Dehydro-3-deoxy-6-phospho-D-galactonate <=> D-Glyceraldehyde 3-phosphate. 2-Dehydro-3-deoxy-6-phospho-D-galactonate <=> Pyruvate + D-Glyceraldehyde 3-phosphate (R01064, EC 4.1.2.21). Catalysed by 2-dehydro-3-deoxyphosphogalactonate aldolase: N7E02_03040.
4. D-Glyceraldehyde 3-phosphate <=> 3-Phospho-D-glyceroyl phosphate. Reaction R01061 (gap), as in step 3 of reaction sequence 27.
5. 3-Phospho-D-glyceroyl phosphate <=> 3-Phospho-D-glycerate. Reaction R01512 (N7E02_09190), as in step 2 of reaction sequence 27.

[Reaction sequence 44]
1. 3-Methyl-2-oxobutanoic acid + Acetyl-CoA <=> alpha-Isopropylmalate. alpha-Isopropylmalate + CoA <=> Acetyl-CoA + 3-Methyl-2-oxobutanoic acid + H2O (R01213, EC 2.3.3.13). Catalysed by 2-isopropylmalate synthase: cimA (N7E02_22375).
2. alpha-Isopropylmalate => (2R,3S)-3-Isopropylmalate. alpha-Isopropylmalate <=> 2-Isopropylmaleate + H2O (R03968, EC 4.2.1.33). Catalysed by 3-isopropylmalate/(R)-2-methylmalate dehydratase large subunit: leuC (N7E02_13420). Then: (2R,3S)-3-Isopropylmalate <=> 2-Isopropylmaleate + H2O (R04001, EC 4.2.1.33). Catalysed by 3-isopropylmalate/(R)-2-methylmalate dehydratase large subunit: leuC.
3. (2R,3S)-3-Isopropylmalate <=> 4-Methyl-2-oxopentanoate. (2R,3S)-3-Isopropylmalate + NAD+ <=> (2S)-2-Isopropyl-3-oxosuccinate + NADH + H+ (R04426, EC 1.1.1.85). Catalysed by 3-isopropylmalate dehydrogenase: leuB (N7E02_14995). Then: 4-Methyl-2-oxopentanoate + CO2 <=> (2S)-2-Isopropyl-3-oxosuccinate (R01652). Non-enzymatic.

[Reaction sequence 45 (genes listed for only part of it)]
1. Glycine <=> 5-Aminolevulinate. Succinyl-CoA + Glycine <=> 5-Aminolevulinate + CoA + CO2 (R00830, EC 2.3.1.37). Catalysed by 5-aminolevulinate synthase: hemA (N7E02_12795).
2. 5-Aminolevulinate <=> Porphobilinogen. 2 5-Aminolevulinate <=> Porphobilinogen + 2 H2O (R00036, EC 4.2.1.24). Catalysed by porphobilinogen synthase: hemB (N7E02_22845).
3. Porphobilinogen <=> Hydroxymethylbilane. Reaction R00084. No gene is listed for this step.
4. Hydroxymethylbilane <=> Uroporphyrinogen III. Reaction R03165. No gene is listed for this step.
5. Uroporphyrinogen III <=> Coproporphyrinogen III. Uroporphyrinogen III <=> Coproporphyrinogen III + 4 CO2 (R03197, EC 4.1.1.37). Catalysed by uroporphyrinogen decarboxylase: hemE (N7E02_15140).
6. Coproporphyrinogen III <=> Protoporphyrinogen IX. Reaction R03220. No gene is listed for this step.
7. Protoporphyrinogen IX <=> Protoporphyrin. Reaction R03222. No gene is listed for this step.
8. Protoporphyrin <=> Heme. Protoporphyrin + Fe2+ <=> Heme + 2 H+ (R00310, EC 4.98.1.1). Catalysed by protoporphyrin/coproporphyrin ferrochelatase: hemH (N7E02_09410).

[Reaction sequence 46 (genes listed for only part of it)]
1. Uracil <=> (Z)-3-Ureidoacrylate peracid. Uracil + Reduced FMN + Oxygen <=> (Z)-3-Ureidoacrylate peracid + FMN (R09936, EC 1.14.99.46). Catalysed by pyrimidine oxygenase: rutA (N7E02_00310); flavin reductase: N7E02_15575.
2. (Z)-3-Ureidoacrylate peracid <=> (Z)-3-Peroxyaminoacrylate. (Z)-3-Ureidoacrylate peracid + H2O <=> (Z)-3-Peroxyaminoacrylate + Carbamate (R09947, EC 3.5.1.110). Catalysed by ureidoacrylate peracid hydrolase: rutB (N7E02_00305).
3. (Z)-3-Peroxyaminoacrylate <=> Aminoacrylate (R09982). Catalysed by aminoacrylate peracid reductase: rutC (N7E02_00300).
4. Aminoacrylate <=> 3-Oxopropanoate. Aminoacrylate + H2O <=> 3-Oxopropanoate + Ammonia (R09983, EC 3.5.1.-). Catalysed by aminoacrylate hydrolase: rutD (N7E02_00295).
5. 3-Oxopropanoate <=> 3-Hydroxypropanoate. Reaction R09289. No gene is listed for this step.

[Reaction sequence 47 (genes listed for only part of it)]
1. Chorismate <=> Anthranilate. Reaction R00985 or R00986. No gene is listed for this step.
2. Anthranilate <=> N-(5-Phospho-D-ribosyl)anthranilate. Reaction R01073. No gene is listed for this step.
3. N-(5-Phospho-D-ribosyl)anthranilate <=> 1-(2-Carboxyphenylamino)-1-deoxy-D-ribulose 5-phosphate (R03509, EC 5.3.1.24). Catalysed by phosphoribosylanthranilate isomerase: N7E02_15230.
4. 1-(2-Carboxyphenylamino)-1-deoxy-D-ribulose 5-phosphate <=> Indoleglycerol phosphate. 1-(2-Carboxyphenylamino)-1-deoxy-D-ribulose 5-phosphate <=> Indoleglycerol phosphate + CO2 + H2O (R03508, EC 4.1.1.48). Catalysed by indole-3-glycerol phosphate synthase: trpC (N7E02_25390).
5. Indoleglycerol phosphate <=> L-Tryptophan. L-Serine + Indoleglycerol phosphate <=> L-Tryptophan + D-Glyceraldehyde 3-phosphate + H2O (R02722, EC 4.2.1.20). Catalysed by tryptophan synthase alpha chain: trpA (N7E02_15240); tryptophan synthase beta chain: trpB (N7E02_15235).

[Reaction sequence 48]
1. Chorismate <=> Prephenate (R01715, EC 5.4.99.5). Catalysed by chorismate mutase: N7E02_13365.
2. Prephenate <=> Phenylpyruvate. Prephenate <=> Phenylpyruvate + H2O + CO2 (R01373, EC 4.2.1.51). Catalysed by prephenate dehydratase: N7E02_16215.
3. Phenylpyruvate <=> L-Phenylalanine. L-Phenylalanine + 2-Oxoglutarate <=> Phenylpyruvate + L-Glutamate (R00694, EC 2.6.1.1, 2.6.1.9). Catalysed by aspartate aminotransferase: N7E02_28210; histidinol-phosphate aminotransferase: hisC (N7E02_12620), N7E02_21975.

[Reaction sequence 49 (genes listed for only part of it)]
1. IMP <=> Xanthosine 5'-phosphate. IMP + NAD+ + H2O <=> Xanthosine 5'-phosphate + NADH + H+ (R01130, EC 1.1.1.205). Catalysed by IMP dehydrogenase: guaB (N7E02_19515).
2. Xanthosine 5'-phosphate <=> GMP. Reaction R01230 or R01231. No gene is listed for this step.
3. GMP <=> GDP. ATP + GMP <=> ADP + GDP (R00332, EC 2.7.4.8). Catalysed by guanylate kinase: gmk (N7E02_22540).
4. GDP <=> GTP. ATP + GDP <=> ADP + GTP (R00330, EC 2.7.4.6). Catalysed by nucleoside-diphosphate kinase: ndk.

[Reaction sequence 50 (genes listed for only part of it)]
1. UMP <=> UDP. ATP + UMP <=> ADP + UDP (R00158, EC 2.7.4.22). Catalysed by uridylate kinase: pyrH (N7E02_27145).
2. UDP <=> UTP. ATP + UDP <=> ADP + UTP (R00156, EC 2.7.4.6). Catalysed by nucleoside-diphosphate kinase: ndk.
3. UTP <=> CTP. Reaction R00571 or R00573. No gene is listed for this step.
4. CTP <=> CDP. ATP + CDP <=> ADP + CTP (R00570, EC 2.7.4.6). Catalysed by nucleoside-diphosphate kinase: ndk.

[Reaction sequence 51 (genes listed for only part of it)]
1. D-Ribulose 5-phosphate <=> D-Arabinose 5-phosphate. D-Arabinose 5-phosphate <=> D-Ribulose 5-phosphate (R01530, EC 5.3.1.13). Catalysed by arabinose-5-phosphate isomerase: N7E02_20555.
2. D-Arabinose 5-phosphate <=> 3-Deoxy-D-manno-octulosonate 8-phosphate. 3-Deoxy-D-manno-octulosonate 8-phosphate + Orthophosphate <=> Phosphoenolpyruvate + D-Arabinose 5-phosphate + H2O (R03254, EC 2.5.1.55). Catalysed by 2-dehydro-3-deoxyphosphooctonate aldolase (KDO 8-P synthase): kdsA (N7E02_27070).
3. 3-Deoxy-D-manno-octulosonate 8-phosphate <=> 3-Deoxy-D-manno-octulosonate. Reaction R03350. No gene is listed for this step.
4. 3-Deoxy-D-manno-octulosonate <=> CMP-3-deoxy-D-manno-octulosonate. CTP + 3-Deoxy-D-manno-octulosonate <=> Diphosphate + CMP-3-deoxy-D-manno-octulosonate (R03351, EC 2.7.7.38). Catalysed by 3-deoxy-manno-octulosonate cytidylyltransferase (CMP-KDO synthetase): N7E02_16220.

[Reaction sequence 52 (genes listed for only part of it)]
1. L-Histidine <=> Urocanate. L-Histidine <=> Urocanate + Ammonia (R01168, EC 4.3.1.3). Catalysed by histidine ammonia-lyase: N7E02_17635.
2. Urocanate <=> 4-Imidazolone-5-propanoate. 4-Imidazolone-5-propanoate <=> Urocanate + H2O (R02914, EC 4.2.1.49). Catalysed by urocanate hydratase: N7E02_00910, N7E02_13845.
3. 4-Imidazolone-5-propanoate <=> N-Formimino-L-glutamate. 4-Imidazolone-5-propanoate + H2O <=> N-Formimino-L-glutamate (R02288, EC 3.5.2.7). Catalysed by imidazolonepropionase: hutI (N7E02_13835).
4. N-Formimino-L-glutamate <=> N-Formyl-L-glutamate. Reaction R02286. No gene is listed for this step.
5. N-Formyl-L-glutamate <=> L-Glutamate. Reaction R00525. No gene is listed for this step.

[Reaction sequence 53 (genes listed for only part of it)]
1. GMP <=> Guanosine. GMP + H2O <=> Guanosine + Orthophosphate (R01227, EC 3.1.3.5). Catalysed by 5'/3'-nucleotidase: surE.
2. Guanosine <=> Guanine. Guanosine + Orthophosphate <=> Guanine + alpha-D-Ribose 1-phosphate (R02147, EC 2.4.2.1). Catalysed by purine-nucleoside phosphorylase: N7E02_16850.
3. Guanine <=> Xanthine. Reaction R01676. No gene is listed for this step.
4. Xanthine <=> Urate. Reaction R02103 (N7E02_00470, N7E02_04415, xdhA, xdhB, N7E02_06055, N7E02_11025), as in step 7 of reaction sequence 6.

[Reaction sequence 54 (genes listed for only part of it)]
1. Ectoine <=> N(alpha)-Acetyl-L-2,4-diaminobutyrate. Ectoine + H2O <=> N(alpha)-Acetyl-L-2,4-diaminobutyrate (R09800, EC 3.5.4.44). Catalysed by ectoine hydrolase: doeA (N7E02_03000).
2. N(alpha)-Acetyl-L-2,4-diaminobutyrate <=> L-2,4-Diaminobutanoate. Reaction R09801. No gene is listed for this step.
3. L-2,4-Diaminobutanoate <=> L-Aspartate 4-semialdehyde. L-Glutamate + L-Aspartate 4-semialdehyde <=> 2-Oxoglutarate + L-2,4-Diaminobutanoate (R06977, EC 2.6.1.76). Catalysed by L-2,4-diaminobutyrate transaminase: N7E02_03020.
4. L-Aspartate 4-semialdehyde <=> L-Aspartate. L-Aspartate 4-semialdehyde + NAD+ + H2O <=> L-Aspartate + NADH + H+ (R09805, EC 1.2.1.-). Catalysed by aspartate-semialdehyde dehydrogenase: N7E02_03025.

[Reaction sequence 55 (genes listed for only part of it)]
1. 1,6-Anhydro-N-acetyl-beta-muramate <=> N-Acetylmuramic acid 6-phosphate. ATP + 1,6-Anhydro-N-acetyl-beta-muramate + H2O <=> ADP + N-Acetylmuramic acid 6-phosphate (R12755, EC 2.7.1.170). Catalysed by anhydro-N-acetylmuramic acid kinase: N7E02_00930.
2. N-Acetylmuramic acid 6-phosphate <=> N-Acetylmuramate. Reaction R11785. No gene is listed for this step.
3. N-Acetylmuramate <=> N-Acetylmuramic acid alpha-1-phosphate. N-Acetylmuramate + ATP <=> N-Acetylmuramic acid alpha-1-phosphate + ADP (R11024, EC 2.7.1.221). Catalysed by N-acetylmuramate 1-kinase: tsaE (N7E02_15275).
4. N-Acetylmuramic acid alpha-1-phosphate <=> UDP-N-acetylmuramate. N-Acetylmuramic acid alpha-1-phosphate + UTP <=> UDP-N-acetylmuramate + Diphosphate (R11025, EC 2.7.7.99). Catalysed by N-acetyl-alpha-D-muramate 1-phosphate uridylyltransferase: N7E02_15270.

[Reaction sequence 56 (genes listed for only part of it)]
1. 3-Phospho-D-glycerate <=> 3-Phosphonooxypyruvate. 3-Phospho-D-glycerate + NAD+ <=> 3-Phosphonooxypyruvate + NADH + H+ (R01513, EC 1.1.1.95). Catalysed by D-3-phosphoglycerate dehydrogenase / 2-oxoglutarate reductase: serA (N7E02_08935).
2. 3-Phosphonooxypyruvate <=> O-Phospho-L-serine. O-Phospho-L-serine + 2-Oxoglutarate <=> 3-Phosphonooxypyruvate + L-Glutamate (R04173, EC 2.6.1.52). Catalysed by phosphoserine aminotransferase: N7E02_08940.
3. O-Phospho-L-serine <=> L-Serine. Reaction R00582. No gene is listed for this step.

[Reaction sequence 57 (genes listed for only part of it)]
1. L-Methionine <=> S-Adenosyl-L-methionine. Orthophosphate + Diphosphate + S-Adenosyl-L-methionine <=> ATP + L-Methionine + H2O (R00177, EC 2.5.1.6). Catalysed by S-adenosylmethionine synthetase: metK (N7E02_17940).
2. S-Adenosyl-L-methionine <=> S-Adenosyl-L-homocysteine. Reaction R04858. No gene is listed for this step.
3. S-Adenosyl-L-homocysteine <=> L-Homocysteine. S-Adenosyl-L-homocysteine + H2O <=> Adenosine + L-Homocysteine (R00192, EC 3.13.2.1). Catalysed by adenosylhomocysteinase: ahcY (N7E02_15290).
4. L-Serine + L-Homocysteine <=> L-Cystathionine. Reaction R01290. No gene is listed for this step.

[Reaction sequence 58 (genes listed for only part of it)]
1. IMP <=> N6-(1,2-Dicarboxyethyl)-AMP. Reaction R01135. No gene is listed for this step.
2. N6-(1,2-Dicarboxyethyl)-AMP <=> AMP. Reaction R01083. No gene is listed for this step.
3. AMP <=> ADP. ATP + AMP <=> 2 ADP (R00127, EC 2.7.4.3). Catalysed by adenylate kinase: N7E02_24030.
4. ADP <=> ATP. ATP + NDP <=> ADP + Nucleoside triphosphate (R00331, EC 2.7.4.6). Catalysed by nucleoside-diphosphate kinase: ndk.

[Reaction sequence 59 (genes listed for only part of it)]
1. Phosphatidate <=> CDP-diacylglycerol. CTP + Phosphatidate <=> Diphosphate + CDP-diacylglycerol (R01799, EC 2.7.7.41). Catalysed by phosphatidate cytidylyltransferase: N7E02_27130.
2. CDP-diacylglycerol <=> Phosphatidylserine. Reaction R01800. No gene is listed for this step.
3. Phosphatidylserine <=> Phosphatidylethanolamine. Phosphatidylserine <=> Phosphatidylethanolamine + CO2 (R02055, EC 4.1.1.65). Catalysed by phosphatidylserine decarboxylase: N7E02_22285.

[Further reactions]
- Acetyl-CoA <=> Malonyl-CoA. ATP + Acetyl-CoA + HCO3- <=> ADP + Orthophosphate + Malonyl-CoA (R00742, EC 6.4.1.2). Catalysed by acetyl-CoA carboxylase carboxyl transferase subunit alpha: N7E02_12720; acetyl-CoA carboxylase carboxyl transferase subunit beta: accD (N7E02_15245); acetyl-CoA carboxylase biotin carboxyl carrier protein: accB (N7E02_23740).
- 3-Hydroxypropionyl-CoA <=> Propenoyl-CoA. 3-Hydroxypropionyl-CoA <=> Propenoyl-CoA + H2O (R03045, EC 4.2.1.17). Catalysed by enoyl-CoA hydratase: N7E02_17655; 3-hydroxyacyl-CoA dehydrogenase / enoyl-CoA hydratase / 3-hydroxybutyryl-CoA epimerase: N7E02_18595.
- Propanoyl-CoA <=> (S)-Methylmalonyl-CoA. ATP + Propanoyl-CoA + HCO3- <=> ADP + Orthophosphate + (S)-Methylmalonyl-CoA (R01859, EC 6.4.1.3). Catalysed by propionyl-CoA carboxylase beta subunit: N7E02_15785.
- (S)-Methylmalonyl-CoA <=> (R)-Methylmalonyl-CoA. (R)-Methylmalonyl-CoA <=> (S)-Methylmalonyl-CoA (R02765, EC 5.1.99.1). Catalysed by methylmalonyl-CoA/ethylmalonyl-CoA epimerase: mce (N7E02_23485).
- Malonyl-CoA + Acyl-carrier protein <=> Malonyl-[acyl-carrier protein]. Malonyl-CoA + Acyl-carrier protein <=> CoA + Malonyl-[acyl-carrier protein] (R01626, EC 2.3.1.39). Catalysed by [acyl-carrier-protein] S-malonyltransferase: fabD (N7E02_22510).
- Catechol <=> 2-Hydroxymuconate semialdehyde. Catechol + Oxygen <=> 2-Hydroxymuconate semialdehyde (R00816, EC 1.13.11.2). Catalysed by catechol 2,3-dioxygenase: N7E02_21110.
- 2-Hydroxymuconate <=> gamma-Oxalocrotonate (R03966, EC 5.3.2.6). Catalysed by 4-oxalocrotonate tautomerase: N7E02_09960, N7E02_17225.
- 4-Methylcatechol <=> 2-Hydroxy-5-methyl-cis,cis-muconic semialdehyde. 4-Methylcatechol + Oxygen <=> 2-Hydroxy-5-methyl-cis,cis-muconic semialdehyde (R05295, EC 1.13.11.2). Catalysed by catechol 2,3-dioxygenase: N7E02_21110.
- 2-Hydroxy-5-methyl-cis,cis-muconate <=> 2-Oxo-5-methyl-cis-muconate (R05389, EC 5.3.2.6). Catalysed by 4-oxalocrotonate tautomerase: N7E02_09960, N7E02_17225.
- Pyruvate <=> Oxaloacetate. ATP + Pyruvate + HCO3- <=> ADP + Orthophosphate + Oxaloacetate (R00344, EC 6.4.1.1). Catalysed by pyruvate carboxylase: pyc (N7E02_13650).
- (2S)-Ethylmalonyl-CoA <=> (2R)-Ethylmalonyl-CoA (R09979, EC 5.1.99.1). Catalysed by methylmalonyl-CoA/ethylmalonyl-CoA epimerase: mce.
- 2-Oxoglutarate <=> L-Glutamate. L-Glutamate + NADP+ + H2O <=> 2-Oxoglutarate + Ammonia + NADPH + H+ (R00248, EC 1.4.1.13). Catalysed by glutamate synthase (NADPH) small chain: N7E02_09525.
- 7,8-Dihydroneopterin 3'-triphosphate <=> 7,8-Dihydroneopterin. 7,8-Dihydroneopterin 3'-triphosphate + 3 H2O <=> 7,8-Dihydroneopterin + 3 Orthophosphate (R04620, EC 3.1.3.1). Catalysed by alkaline phosphatase: N7E02_16095.
- 7,8-Dihydroneopterin <=> 6-(Hydroxymethyl)-7,8-dihydropterin. 7,8-Dihydroneopterin <=> Glycolaldehyde + 6-(Hydroxymethyl)-7,8-dihydropterin (R03504, EC 4.1.2.25). Catalysed by 7,8-dihydroneopterin aldolase/epimerase/oxygenase: folB (N7E02_26405).
- (5S,6S)-6-Amino-5-hydroxycyclohexa-1,3-diene-1-carboxylate <=> (1R,6S)-6-Amino-5-oxocyclohex-2-ene-1-carboxylate (R09707, EC 5.3.3.17). Catalysed by trans-2,3-dihydro-3-hydroxyanthranilate isomerase: N7E02_24935.
- 5-Oxopentanoate <=> Glutarate. 5-Oxopentanoate + NAD+ + H2O <=> Glutarate + NADH + H+ (R02401, EC 1.2.1.20). Catalysed by succinate-semialdehyde dehydrogenase / glutarate-semialdehyde dehydrogenase: N7E02_10555.

Name of this pathway: Metabolic pathways - Terrirhizobium terrae
KEGG pathway asit01100
